One subsystem of UACC_257_Zielinski_2017_core (PhysiCelldFBA/dfba_sbml_models), a genome-scale metabolic model of Homo sapiens: 15 reactions and 14 genes.
The model file names no subsystems; reactions are grouped by the subsystem or pathway that their identifiers have in BiGG, VMH, KEGG or MetaCyc, so a group may be only a fragment of its pathway.

1. C-4 sterol methyl oxidase (4,4-dimethylzymosterol)
   4,4-dimethylzymosterol + 3 H+ + 3 NADPH + 3 O2 -> 4-Methylzymosterol intermediate 1 + 4 H2O + 3 NADP+  (endoplasmic reticulum)
   Genes: MSMO1

2. C-3 sterol dehydrogenase (4-methylzymosterol)
   4-Methylzymosterol intermediate 1 + NADP+ -> 4-Methylzymosterol intermediate 2 + CO2 + H+ + NADPH  (endoplasmic reticulum)
   Genes: NSDHL

3. C-4 methyl sterol oxidase
   4-Methylzymosterol intermediate 2 + NADP+ + O2 -> CO2 + H+ + NADPH + zymosterol intermediate 2  (endoplasmic reticulum)
   Genes: NSDHL

4. C-3 sterol keto reductase (zymosterol)
   H+ + NADPH + zymosterol intermediate 2 -> NADP+ + zymosterol  (endoplasmic reticulum)
   Genes: HSD17B4

5. 3-beta-hydroxysteroid-delta(8),delta(7)-isomerase, EC 5.3.3.5
   zymosterol -> Cholesta-7,24-dien-3beta-ol  (endoplasmic reticulum)
   Genes: EBP

6. 24-dehydrocholesterol reductase [Precursor]
   Cholesta-7,24-dien-3beta-ol + FADH2 + H+ -> FAD + 5alpha-Cholest-7-en-3beta-ol  (endoplasmic reticulum)
   Genes: DHCR24

7. Lathosterol oxidase, EC 1.14.21.6
   H+ + 5alpha-Cholest-7-en-3beta-ol + NADPH + O2 -> 7-Dehydrocholesterol + 2 H2O + NADP+  (endoplasmic reticulum)
   Genes: SC5D

8. 7-dehydrocholesterol reductase, EC 1.3.1.21
   7-Dehydrocholesterol + H+ + NADPH -> Cholesterol + NADP+  (endoplasmic reticulum)
   Genes: DHCR7

9. sterol O-acyltransferase (acyl-Coenzyme A: cholesterol acyltransferase) 1
   R group 1 Coenzyme A homo sapiens + Cholesterol -> CoA + cholesterol ester  (endoplasmic reticulum)
   Genes: SOAT1

10. dimethylallyltranstransferase, EC 2.5.1.1
   Dimethylallyl diphosphate + Isopentenyl diphosphate -> Geranyl diphosphate + Diphosphate  (peroxisome)
   Genes: FDPS

11. geranyltranstransferase, EC 2.5.1.10
   Geranyl diphosphate + Isopentenyl diphosphate -> Farnesyl diphosphate + Diphosphate  (peroxisome)
   Genes: FDPS

12. hydroxymethylglutaryl-CoA lyase, EC 4.1.3.4
   Hydroxymethylglutaryl-CoA -> Acetoacetate + Acetyl-CoA  (mitochondrion)
   Genes: HMGCL or HMGCLL1

13. cytochrome P450 lanosterol 14-alpha-demethylase
   2 H+ + Lanosterol + 3 NADPH + 3 O2 -> 4,4-dimethylcholesta-8,14,24-trienol + Formate + 4 H2O + 3 NADP+  (endoplasmic reticulum)
   Genes: CYP51A1

14. Squalene synthase, EC 2.5.1.21
   2 Farnesyl diphosphate + H+ + NADPH -> NADP+ + 2 Diphosphate + Squalene  (endoplasmic reticulum)
   Genes: FDFT1

15. Squalene epoxidase, endoplasmic reticular (NADP), EC 1.14.13.132, 1.14.14.17, 1.14.99.7
   H+ + NADPH + O2 + Squalene -> (S)-Squalene-2,3-epoxide + H2O + NADP+  (endoplasmic reticulum)
   Genes: SQLE

Subsystem: Cholesterol metabolism